One subsystem of AGORA 1.03 Mycoplasma hominis ATCC 23114, a genome-scale metabolic model of Mycoplasma hominis ATCC 23114: 4 reactions and 3 genes.

reaction | equation | compartment | EC | gene rule | PMID
Adenine Phosphoribosyltransferase | Adenine + 5-Phospho-alpha-D-ribose 1-diphosphate => AMP + Diphosphate | cytosol | 2.4.2.7, 2.4.2.8 | g.26459.CDS.214 | -
Guanine Phosphoribosyltransferase | Guanine + 5-Phospho-alpha-D-ribose 1-diphosphate => GMP + Diphosphate | cytosol | 2.4.2.22, 2.4.2.7, 2.4.2.8 | g.26459.CDS.254 | -
Hypoxanthine Phosphoribosyltransferase (Hypoxanthine) | Hypoxanthine + 5-Phospho-alpha-D-ribose 1-diphosphate => IMP + Diphosphate | cytosol | 2.4.2.8 | g.26459.CDS.254 | -
uracil phosphoribosyltransferase | 5-Phospho-alpha-D-ribose 1-diphosphate + uracil => Diphosphate + UMP | cytosol | 2.4.2.9 | g.26459.CDS.89 and unknown gene | -

Subsystem: Nucleotide salvage pathway